Azotobacter vinelandii CA6 (jmcamza/biotech-strains-gems): Inorganic Ion Transport and Metabolism
Organism: Azotobacter vinelandii CA6
50 reactions and 40 genes.
The model file names no subsystems; reactions are grouped by the subsystem or pathway that their identifiers have in BiGG, VMH, KEGG or MetaCyc, so a group may be only a fragment of its pathway.

- Arsenate + 2 Reduced glutathione => Arsenite + Oxidized glutathione + H2O in the cytosol. Arsenate reductase (EC 1.20.4.1), encoded by arsC.
- Calcium [cytosol] + Sodium [periplasm] <=> Sodium [cytosol] + Calcium [periplasm]. Calcium / sodium antiporter (1:1), encoded by WP_012699906.1.
- H+ [cytosol] + 2 Chloride [periplasm] => 2 Chloride [cytosol] + H+ [periplasm]. Chloride transport out via proton antiport (2:1) (periplasm), no gene assigned.
- 4 Cu+ + 4 H+ + O2 => 4 Cu2+ + 2 H2O in the periplasm. Cuprous Oxidase (Cu+1) (EC 1.16.3), encoded by ACZ5DL_RS23470 or ACZ5DL_RS04975.
- Cu2+ [periplasm] => Cu2+ [cytosol]. Copper transport in via permease (no H+), encoded by ACZ5DL_RS16545 or WP_012701490.1.
- Reduced FMN + Isethionic acid + O2 => FMN + Glycolaldehyde + H+ + H2O + Sulfite in the cytosol. FMNH2-dependent monooxygenase (EC 1.14.14.5), encoded by ssuD or ssuD.
- Reduced FMN + Methanesulfonate + O2 => Formaldehyde + FMN + H+ + H2O + Sulfite in the cytosol. FMNH2-dependent monooxygenase (methanesulfonate) (EC 1.14.14.5), encoded by ssuD or ssuD.
- Ethanesulfonate + Reduced FMN + O2 => Acetaldehyde + FMN + H+ + H2O + Sulfite in the cytosol. FMNH2-dependent monooxygenase (ethanesulfonate), encoded by ssuD or ssuD.
- Butanesulfonate + Reduced FMN + O2 => Butanal + FMN + H+ + H2O + Sulfite in the cytosol. FMNH2-dependent monooxygenase (butanesulfonate) (EC 1.14.14.5), encoded by ssuD or ssuD.
- Reduced FMN + O2 + Sulfoacetate => FMN + Glyoxylate + H+ + H2O + Sulfite in the cytosol. FMNH2-dependent monooxygenase (sulfoacetate), encoded by ssuD or ssuD.
- ATP [cytosol] + H2O [cytosol] + Fe-enterobactin [periplasm] => ADP [cytosol] + Fe-enterobactin [cytosol] + H+ [cytosol] + Phosphate [cytosol]. Fe-enterobactin transport via ABC system (periplasm) (EC 3.6.3.34), no gene assigned.
- 2 Fe-enterobactin + Reduced riboflavin => 2 Enterochelin + 2 Fe2+ + 2 H+ + Riboflavin in the cytosol. Fe-enterobactin reduction (Fe(III)-unloading), no gene assigned.
- Fe2+ [cytosol] + H+ [periplasm] => H+ [cytosol] + Fe2+ [periplasm]. Iron (Fe+2) transport out via proton antiport (periplasm), encoded by ACZ5DL_RS18990.
- ATP [cytosol] + H2O [cytosol] + Fe2+ [periplasm] => ADP [cytosol] + Fe2+ [cytosol] + H+ [cytosol] + Phosphate [cytosol]. Iron (II) transport via ABC system (periplasm), encoded by feoB.
- Fe2+ [periplasm] => Fe2+ [cytosol]. Iron (+2) transport in via permease (no H+), encoded by ACZ5DL_RS16545 or WP_012701490.1.
- 4 Fe2+ + 4 H+ + O2 => 4 Fe3+ + 2 H2O in the periplasm. Ferroxidase (EC 1.16.3.1), encoded by ACZ5DL_RS23470 or ACZ5DL_RS04975.
- ATP [cytosol] + H2O [cytosol] + Fe3+ [periplasm] => ADP [cytosol] + Fe3+ [cytosol] + H+ [cytosol] + Phosphate [cytosol]. Iron (III) transport via ABC system (periplasm to cytoplasm) (EC 3.6.3.30), encoded by WP_012700734.1 and ACZ5DL_RS01340 and ACZ5DL_RS01335.
- Enterochelin [periplasm] + H+ [periplasm] => H+ [cytosol] + Enterochelin [extracellular space]. Enterochelin transport (secretion periplasm), encoded by WP_012700256.1.
- Hg2+ [cytosol] + H+ [periplasm] => H+ [cytosol] + Hg2+ [periplasm]. Mercury (Hg+2) transport out via proton antiport (periplasm), encoded by ACZ5DL_RS18990.
- Magnesium [periplasm] => Magnesium [cytosol]. Magnesium (+2) transport in via diffusion, encoded by ACZ5DL_RS01165.
- ATP [cytosol] + H2O [cytosol] + Magnesium [periplasm] => ADP [cytosol] + H+ [cytosol] + Magnesium [cytosol] + Phosphate [cytosol]. Magnesium (Mg+2) ABC transporter (ubtake, periplasm) (EC 3.6.3.2), encoded by WP_012698723.1 or mgtE.
- Sodium [cytosol] + 2 H+ [periplasm] => 2 H+ [cytosol] + Sodium [periplasm]. Sodium proton antiporter (H:NA is 2) (periplasm), encoded by WP_012699698.1 or nhaA.
- Sodium [cytosol] + H+ [periplasm] => H+ [cytosol] + Sodium [periplasm]. Sodium transport out via proton antiport (cytoplasm to periplasm), encoded by ACZ5DL_RS18930 or ACZ5DL_RS08755 or WP_012701780.1.
- Ammonium [periplasm] <=> Ammonium [cytosol]. Ammonia reversible transport (periplasm), encoded by ACZ5DL_RS01100 (can also be spontaneous).
- O2 [periplasm] <=> O2 [cytosol]. O2 transport via diffusion (periplasm), spontaneous (no gene).
- H+ [periplasm] + Phosphate [periplasm] <=> H+ [cytosol] + Phosphate [cytosol]. Phosphate reversible transport via symport (periplasm), encoded by ACZ5DL_RS18700.
- ATP [cytosol] + H2O [cytosol] + Phosphate [periplasm] => ADP [cytosol] + H+ [cytosol] + 2 Phosphate [cytosol]. Phosphate transport via ABC system (uptake, periplasm) (EC 3.6.3.27), encoded by pstB and ACZ5DL_RS00725 and ACZ5DL_RS00720 and pstA.
- H+ [periplasm] + Salmochelin-S2-Fe-III [extracellular space] => H+ [cytosol] + Salmochelin-S2-Fe-III [periplasm]. Salmochelin s2 Fe III import, encoded by ACZ5DL_RS06250.
- ATP [cytosol] + H2O [cytosol] + Salmochelin-S2-Fe-III [periplasm] => ADP [cytosol] + H+ [cytosol] + Phosphate [cytosol] + Salmochelin-S2-Fe-III [cytosol]. Salmochelin s2 Fe III transport via ABC system periplasm, no gene assigned.
- Reduced riboflavin + 2 Salmochelin-S2-Fe-III => 2 Fe2+ + 2 H+ + Riboflavin + 2 Salmochelin-S2 in the cytosol. Salmochelin s2 Fe III reduction and offloading, no gene assigned.
- H2O + Salmochelin-S2 => Salmochelin-S1 + Salmochelin-SX in the cytosol. Salmochelin s2 hydrolase, no gene assigned.
- H2O + Salmochelin-S1 => 2,3-dihydroxybenzoylserine + Salmochelin-SX in the cytosol. Salmochelin s1 hydrolase, no gene assigned.
- ATP [cytosol] + H2O [cytosol] + Salmochelin-S4-Fe-III [periplasm] => ADP [cytosol] + H+ [cytosol] + Phosphate [cytosol] + Salmochelin-S4-Fe-III [cytosol]. Salmochelin S4 Fe III transport via ABC system periplasm, no gene assigned.
- Reduced riboflavin + 2 Salmochelin-S4-Fe-III => 2 Fe2+ + 2 H+ + Riboflavin + 2 Salmochelin-S4 in the cytosol. Salmochelin S4 Fe III reduction Fe III unloading, no gene assigned.
- H+ [periplasm] + Salmochelin-S4 [periplasm] => H+ [cytosol] + Salmochelin-S4 [extracellular space]. Salmochelin S4 transport secretion periplasm, no gene assigned.
- ATP [cytosol] + H2O [cytosol] + Sulfate [periplasm] => ADP [cytosol] + H+ [cytosol] + Phosphate [cytosol] + Sulfate [cytosol]. Sulfate transport via ABC system (periplasm) (EC 3.6.3.25), encoded by ACZ5DL_RS08795 and cysT and cysW and ACZ5DL_RS08780.
- ATP [cytosol] + H2O [cytosol] + Thiosulfate [periplasm] => ADP [cytosol] + H+ [cytosol] + Phosphate [cytosol] + Thiosulfate [cytosol]. Thiosulfate transport via ABC system (periplasm) (EC 3.6.3.25), encoded by ACZ5DL_RS08795 and cysT and cysW and ACZ5DL_RS08780.
- Cadmium [cytosol] + H+ [periplasm] => H+ [cytosol] + Cadmium [periplasm]. Cadmium (Cd+2) transport out via proton antiport (periplasm), encoded by ACZ5DL_RS18990 or ACZ5DL_RS18415.
- Cadmium [periplasm] => Cadmium [cytosol]. Cadmium (+2) transport in via permease (no H+), encoded by ACZ5DL_RS16545 or WP_012701490.1.
- Co2+ [cytosol] + H+ [periplasm] => H+ [cytosol] + Co2+ [periplasm]. Cobalt (Co+2) transport out via proton antiport (periplasm), encoded by ACZ5DL_RS18990 or ACZ5DL_RS18415.
- Co2+ [periplasm] => Co2+ [cytosol]. Cobalt transport in via permease (no H+), encoded by ACZ5DL_RS16545 or WP_012701490.1 or ACZ5DL_RS01165.
- H+ [periplasm] + Potassium [periplasm] => H+ [cytosol] + Potassium [cytosol]. Potassium transport in via proton symport (periplasm), encoded by trkA or ACZ5DL_RS12170 or (trkA and ACZ5DL_RS16390).
- Potassium [cytosol] + H+ [periplasm] => H+ [cytosol] + Potassium [periplasm]. Potassium transport out via proton antiport (periplasm), encoded by ACZ5DL_RS18930 or ACZ5DL_RS18750 or WP_012701780.1.
- Mn2+ [cytosol] + H+ [periplasm] => H+ [cytosol] + Mn2+ [periplasm]. Manganese (Mn+2) transport out via proton antiport (periplasm), encoded by ACZ5DL_RS18990 or ACZ5DL_RS18415.
- Mn2+ [periplasm] => Mn2+ [cytosol]. Manganese transport in via permease (no H+), encoded by ACZ5DL_RS16545 or WP_012701490.1.
- Nickel [cytosol] + H+ [periplasm] => H+ [cytosol] + Nickel [periplasm]. Nickle (Ni+2) transport out via proton antiport (periplasm), encoded by ACZ5DL_RS18990 or ACZ5DL_RS18415.
- Nickel [periplasm] => Nickel [cytosol]. Nickel (+2) transport in via permease (no H+), encoded by ACZ5DL_RS01165.
- Zinc [cytosol] + H+ [periplasm] => H+ [cytosol] + Zinc [periplasm]. Zinc (Zn+2) transport out via proton antiport (periplasm), encoded by ACZ5DL_RS18990 or ACZ5DL_RS18415.
- Zinc [periplasm] => Zinc [cytosol]. Zinc transport in via permease (no H+), encoded by ACZ5DL_RS16545 or WP_012701490.1.
- ATP [cytosol] + H2O [cytosol] + Zinc [periplasm] => ADP [cytosol] + H+ [cytosol] + Phosphate [cytosol] + Zinc [cytosol]. Zinc (Zn+2) transport via ABC system (periplasm) (EC 3.6.3.5), encoded by ACZ5DL_RS23195 and znuC and znuB.

Genes: arsC, WP_012699906.1, ACZ5DL_RS18990, ACZ5DL_RS18415, ACZ5DL_RS16545, WP_012701490.1, ACZ5DL_RS01165, ACZ5DL_RS23470, ACZ5DL_RS04975, ssuD, feoB, WP_012700734.1, ACZ5DL_RS01340, ACZ5DL_RS01335, WP_012700256.1, trkA, ACZ5DL_RS12170, ACZ5DL_RS16390, ACZ5DL_RS18930, ACZ5DL_RS18750, WP_012701780.1, WP_012698723.1, mgtE, WP_012699698.1, nhaA, ACZ5DL_RS08755, ACZ5DL_RS01100, ACZ5DL_RS18700, pstB, ACZ5DL_RS00725, ACZ5DL_RS00720, pstA, ACZ5DL_RS06250, ACZ5DL_RS08795, cysT, cysW, ACZ5DL_RS08780, ACZ5DL_RS23195, znuC, znuB